One subsystem of Path2Models BMID000000140900, a genome-scale metabolic model of Hyphomicrobium denitrificans (strain ATCC 51888 / DSM 1869 / NCIB 11706 / TK 0415): 4 reactions and 11 genes.
The model assigns no subsystems; reactions are grouped by the KEGG pathway of their KEGG reaction, so a group may be only a fragment of its pathway. Arrows are two-way because the pipeline did not curate directions.

1. (S)-3-Hydroxybutanoyl-CoA hydro-lyase, EC 4.2.1.-, 4.2.1.116, 4.2.1.17, 4.2.1.55
   H2O + crotonoyl-CoA(4-) <=> (S)-3-hydroxybutanoyl-CoA(4-)  (intracellular)
   Genes: Hden_1403 or MetaCyc_GIWL_967_MONOMER or MetaCyc_GIWL_1411_MONOMER or MetaCyc_GIWL_1817_MONOMER or MetaCyc_GIWL_2008_MONOMER

2. (S)-3-Hydroxybutanoyl-CoA:NADP+ oxidoreductase, EC 1.1.1.157, 1.1.1.35
   H(+) + acetoacetyl-CoA(4-) + NADPH <=> (S)-3-hydroxybutanoyl-CoA(4-) + NADP(+)  (intracellular)
   Genes: Hden_3415 or Hden_1403

3. Acetyl-CoA:acetyl-CoA C-acetyltransferase, EC 2.3.1.16, 2.3.1.9
   CoA + acetoacetyl-CoA(4-) <=> 2 acetyl-CoA(4-)  (intracellular)
   Genes: Hden_1404 or Hden_2771

4. acetaldehyde:NAD+ oxidoreductase (CoA-acetylating), EC 1.2.1.10
   H(+) + NADH(2-) + acetyl-CoA(4-) <=> CoA + acetaldehyde + NAD(+)  (intracellular)
   Genes: MetaCyc_GIWL_985_MONOMER or MetaCyc_GIWL_1438_MONOMER or MetaCyc_GIWL_2346_MONOMER

Subsystem: Benzoate degradation